Reactions with no subsystem in Homo sapiens (part 14 of 94)
Subsystem of ecHuman-GEM-isozyme (HanhanXioyoge/ECOMAP), a genome-scale metabolic model of Homo sapiens. It holds 22044 reactions and 1890 genes.

3321. D-glucose-6-phosphate aldose-ketose-isomerase, EC 5.3.1.9
   fructose-6-phosphate -> glucose-6-phosphate  (cytosol)
   Genes: GPI

3322. D-glucose-6-phosphate aldose-ketose-isomerase (reversible), EC 5.3.1.9
   glucose-6-phosphate -> fructose-6-phosphate  (cytosol)
   Genes: GPI

3323. D-mannose-6-phosphate aldose-ketose-isomerase, EC 5.3.1.8
   fructose-6-phosphate -> mannose-6-phosphate  (cytosol)
   Genes: MPI

3324. D-mannose 6-phosphate 1,6-phosphomutase, EC 5.4.2.8
   mannose-6-phosphate -> mannose-1-phosphate  (cytosol)
   Genes: POLR3H

3325. GDP:D-mannose-1-phosphate guanylyltransferase, EC 2.7.7.22, 2.7.7.13
   GDP + H+ + mannose-1-phosphate -> GDP-mannose + Pi  (cytosol)
   Genes: RNF123

3326. GDP-alpha-D-mannose 4,6-hydro-lyase (GDP-4-dehydro-alpha-D-rhamnose-forming), EC 4.2.1.47
   GDP-mannose -> GDP-4-dehydro-6-deoxy-D-mannose + H2O  (cytosol)
   Genes: GMDS

3327. GDP-L-fucose:NADP+ 4-oxidoreductase (3,5-epimerizing), EC 1.1.1.271
   GDP-4-dehydro-6-deoxy-D-mannose + H+ + NADH -> GDP-L-fucose + NAD+  (cytosol)
   Genes: GFUS

3328. MAR00864_EXP_1, EC 2.4.1.69
   GDP-L-fucose + lc4Cer -> GDP + H+ + IV2Fuc-Lc4Cer  (cytosol)
   Genes: FUT1

3329. MAR00867, EC 2.4.1.40
   IV2Fuc-Lc4Cer + UDP-N-acetyl-D-galactosamine -> H+ + type I A glycolipid + UDP  (cytosol)
   Genes: ABO

3330. MAR00870_EXP_1, EC 2.4.1.65
   GDP-L-fucose + type I A glycolipid -> fucacgalfucgalacglcgalgluside heparan sulfate + GDP + H+  (cytosol)
   Genes: FUT5

3331. MAR00870_EXP_2, EC 2.4.1.65
   GDP-L-fucose + type I A glycolipid -> fucacgalfucgalacglcgalgluside heparan sulfate + GDP + H+  (cytosol)
   Genes: FUT6

3332. MAR00870_EXP_3, EC 2.4.1.65
   GDP-L-fucose + type I A glycolipid -> fucacgalfucgalacglcgalgluside heparan sulfate + GDP + H+  (cytosol)
   Genes: FUT3

3333. MAR00868, EC 2.4.1.37
   IV2Fuc-Lc4Cer + UDP-galactose -> H+ + type I B glycolipid + UDP  (cytosol)
   Genes: ABO

3334. (reversible), EC 2.4.1.65
   GDP-L-fucose + type I B glycolipid -> G00040 + GDP + H+  (cytosol)
   Genes: FUT5

3335. MAR00873_EXP_1, EC 2.4.1.65
   G00040 + GDP + H+ -> GDP-L-fucose + type I B glycolipid  (cytosol)
   Genes: FUT5

3336. MAR00864_EXP_2, EC 2.4.1.69
   GDP-L-fucose + lc4Cer -> GDP + H+ + IV2Fuc-Lc4Cer  (cytosol)
   Genes: FUT2

3337. Galactoside alpha-1,2-L-fucosyltransferase, EC 2.4.1.69
   G00038 + GDP-L-fucose -> GDP + H+ + type I B glycolipid  (cytosol)
   Genes: FUT1

3338. (reversible), EC 2.4.1.65
   GDP-L-fucose + type I B glycolipid -> G00040 + GDP + H+  (cytosol)
   Genes: FUT6

3339. MAR00873_EXP_2, EC 2.4.1.65
   G00040 + GDP + H+ -> GDP-L-fucose + type I B glycolipid  (cytosol)
   Genes: FUT6

3340. Galactoside alpha-1,2-L-fucosyltransferase, EC 2.4.1.69
   G00038 + GDP-L-fucose -> GDP + H+ + type I B glycolipid  (cytosol)
   Genes: FUT2

3341. (reversible), EC 2.4.1.65
   GDP-L-fucose + type I B glycolipid -> G00040 + GDP + H+  (cytosol)
   Genes: FUT3

3342. MAR00873_EXP_3, EC 2.4.1.65
   G00040 + GDP + H+ -> GDP-L-fucose + type I B glycolipid  (cytosol)
   Genes: FUT3

3343. MAR00878_EXP_1, EC 2.4.1.152, 2.4.1.-
   GDP-L-fucose + sialyl-3-paragloboside -> GDP + H+ + IV3NeuAc,III3Fuc-nLc4Cer  (cytosol)
   Genes: FUT9

3344. MAR00878_EXP_2, EC 2.4.1.152, 2.4.1.-
   GDP-L-fucose + sialyl-3-paragloboside -> GDP + H+ + IV3NeuAc,III3Fuc-nLc4Cer  (cytosol)
   Genes: FUT7

3345. MAR00878_EXP_3, EC 2.4.1.152, 2.4.1.-
   GDP-L-fucose + sialyl-3-paragloboside -> GDP + H+ + IV3NeuAc,III3Fuc-nLc4Cer  (cytosol)
   Genes: FUT4

3346. MAR00883_EXP_1, EC 2.4.1.69
   GDP-L-fucose + paragloboside -> GDP + H+ + IV2Fuc-nLc4Cer  (cytosol)
   Genes: FUT1

3347. MAR00884, EC 2.4.1.40
   IV2Fuc-nLc4Cer + UDP-N-acetyl-D-galactosamine -> H+ + type II A antigen + UDP  (cytosol)
   Genes: ABO

3348. MAR00885, EC 2.4.1.-
   type II A antigen + UDP-galactose -> G00057 + H+ + UDP  (cytosol)

3349. MAR00886_EXP_1, EC 2.4.1.69
   G00057 + GDP-L-fucose -> GDP + H+ + type III H glycolipid  (cytosol)
   Genes: FUT1

3350. MAR00887, EC 2.4.1.40
   type III H glycolipid + UDP-N-acetyl-D-galactosamine -> H+ + type III A glycolipid + UDP  (cytosol)
   Genes: ABO

3351. MAR00886_EXP_2, EC 2.4.1.69
   G00057 + GDP-L-fucose -> GDP + H+ + type III H glycolipid  (cytosol)
   Genes: FUT2

3352. MAR00883_EXP_2, EC 2.4.1.69
   GDP-L-fucose + paragloboside -> GDP + H+ + IV2Fuc-nLc4Cer  (cytosol)
   Genes: FUT2

3353. MAR00893_EXP_1, EC 2.4.1.152, 2.4.1.65, 2.4.1.-
   GDP-L-fucose + nLc8Cer -> G00084 + GDP + H+  (cytosol)
   Genes: FUT5

3354. MAR00894_EXP_1, EC 2.4.1.152, 2.4.1.65, 2.4.1.-
   G00084 + GDP-L-fucose -> G00085 + GDP + H+  (cytosol)
   Genes: FUT5

3355. MAR00895_EXP_1, EC 2.4.1.152, 2.4.1.65, 2.4.1.-
   G00085 + GDP-L-fucose -> G00086 + GDP + H+  (cytosol)
   Genes: FUT5

3356. MAR00895_EXP_2, EC 2.4.1.152, 2.4.1.65, 2.4.1.-
   G00085 + GDP-L-fucose -> G00086 + GDP + H+  (cytosol)
   Genes: FUT6

3357. MAR00895_EXP_3, EC 2.4.1.152, 2.4.1.65, 2.4.1.-
   G00085 + GDP-L-fucose -> G00086 + GDP + H+  (cytosol)
   Genes: FUT3

3358. MAR00895_EXP_4, EC 2.4.1.152, 2.4.1.65, 2.4.1.-
   G00085 + GDP-L-fucose -> G00086 + GDP + H+  (cytosol)
   Genes: FUT9

3359. MAR00895_EXP_5, EC 2.4.1.152, 2.4.1.65, 2.4.1.-
   G00085 + GDP-L-fucose -> G00086 + GDP + H+  (cytosol)
   Genes: FUT4

3360. MAR00894_EXP_2, EC 2.4.1.152, 2.4.1.65, 2.4.1.-
   G00084 + GDP-L-fucose -> G00085 + GDP + H+  (cytosol)
   Genes: FUT6

3361. MAR00894_EXP_3, EC 2.4.1.152, 2.4.1.65, 2.4.1.-
   G00084 + GDP-L-fucose -> G00085 + GDP + H+  (cytosol)
   Genes: FUT3

3362. MAR00894_EXP_4, EC 2.4.1.152, 2.4.1.65, 2.4.1.-
   G00084 + GDP-L-fucose -> G00085 + GDP + H+  (cytosol)
   Genes: FUT9

3363. MAR00894_EXP_5, EC 2.4.1.152, 2.4.1.65, 2.4.1.-
   G00084 + GDP-L-fucose -> G00085 + GDP + H+  (cytosol)
   Genes: FUT4

3364. MAR00893_EXP_2, EC 2.4.1.152, 2.4.1.65, 2.4.1.-
   GDP-L-fucose + nLc8Cer -> G00084 + GDP + H+  (cytosol)
   Genes: FUT6

3365. MAR00893_EXP_3, EC 2.4.1.152, 2.4.1.65, 2.4.1.-
   GDP-L-fucose + nLc8Cer -> G00084 + GDP + H+  (cytosol)
   Genes: FUT3

3366. MAR00893_EXP_4, EC 2.4.1.152, 2.4.1.65, 2.4.1.-
   GDP-L-fucose + nLc8Cer -> G00084 + GDP + H+  (cytosol)
   Genes: FUT9

3367. MAR00893_EXP_5, EC 2.4.1.152, 2.4.1.65, 2.4.1.-
   GDP-L-fucose + nLc8Cer -> G00084 + GDP + H+  (cytosol)
   Genes: FUT4

3368. MAR00898_EXP_1, EC 2.4.1.69
   GDP-L-fucose + nLc6Cer -> GDP + H+ + VI2Fuc-nLc6  (cytosol)
   Genes: FUT1

3369. MAR00899_EXP_1, EC 2.4.1.152, 2.4.1.65, 2.4.1.-
   GDP-L-fucose + VI2Fuc-nLc6 -> G00081 + GDP + H+  (cytosol)
   Genes: FUT5

3370. MAR00900_EXP_1, EC 2.4.1.152, 2.4.1.65, 2.4.1.-
   G00081 + GDP-L-fucose -> G00082 + GDP + H+  (cytosol)
   Genes: FUT5

3371. MAR00900_EXP_2, EC 2.4.1.152, 2.4.1.65, 2.4.1.-
   G00081 + GDP-L-fucose -> G00082 + GDP + H+  (cytosol)
   Genes: FUT6

3372. MAR00900_EXP_3, EC 2.4.1.152, 2.4.1.65, 2.4.1.-
   G00081 + GDP-L-fucose -> G00082 + GDP + H+  (cytosol)
   Genes: FUT3

3373. MAR00900_EXP_4, EC 2.4.1.152, 2.4.1.65, 2.4.1.-
   G00081 + GDP-L-fucose -> G00082 + GDP + H+  (cytosol)
   Genes: FUT9

3374. MAR00900_EXP_5, EC 2.4.1.152, 2.4.1.65, 2.4.1.-
   G00081 + GDP-L-fucose -> G00082 + GDP + H+  (cytosol)
   Genes: FUT4

3375. MAR00899_EXP_2, EC 2.4.1.152, 2.4.1.65, 2.4.1.-
   GDP-L-fucose + VI2Fuc-nLc6 -> G00081 + GDP + H+  (cytosol)
   Genes: FUT6

3376. MAR00899_EXP_3, EC 2.4.1.152, 2.4.1.65, 2.4.1.-
   GDP-L-fucose + VI2Fuc-nLc6 -> G00081 + GDP + H+  (cytosol)
   Genes: FUT3

3377. MAR00899_EXP_4, EC 2.4.1.152, 2.4.1.65, 2.4.1.-
   GDP-L-fucose + VI2Fuc-nLc6 -> G00081 + GDP + H+  (cytosol)
   Genes: FUT9

3378. MAR00899_EXP_5, EC 2.4.1.152, 2.4.1.65, 2.4.1.-
   GDP-L-fucose + VI2Fuc-nLc6 -> G00081 + GDP + H+  (cytosol)
   Genes: FUT4

3379. MAR00901, EC 2.4.1.37
   UDP-galactose + VI2Fuc-nLc6 -> G00083 + H+ + UDP  (cytosol)
   Genes: ABO

3380. MAR00902, EC 2.4.1.40
   UDP-N-acetyl-D-galactosamine + VI2Fuc-nLc6 -> G00072 + H+ + UDP  (cytosol)
   Genes: ABO

3381. MAR00903, EC 2.4.1.-
   G00072 + UDP-galactose -> G00073 + H+ + UDP  (cytosol)

3382. MAR00904_EXP_1, EC 2.4.1.69
   G00073 + GDP-L-fucose -> G00074 + GDP + H+  (cytosol)
   Genes: FUT1

3383. MAR00905, EC 2.4.1.40
   G00074 + UDP-N-acetyl-D-galactosamine -> H+ + type + UDP  (cytosol)
   Genes: ABO

3384. MAR00904_EXP_2, EC 2.4.1.69
   G00073 + GDP-L-fucose -> G00074 + GDP + H+  (cytosol)
   Genes: FUT2

3385. MAR00898_EXP_2, EC 2.4.1.69
   GDP-L-fucose + nLc6Cer -> GDP + H+ + VI2Fuc-nLc6  (cytosol)
   Genes: FUT2

3386. MAR00908_EXP_1, EC 2.4.1.69
   GDP-L-fucose + iso-nLc8Cer -> GDP + H+ + monofucosyllactoisooctaosylceramide  (cytosol)
   Genes: FUT1

3387. MAR00909_EXP_1, EC 2.4.1.69
   GDP-L-fucose + monofucosyllactoisooctaosylceramide -> G00079 + GDP + H+  (cytosol)
   Genes: FUT1

3388. MAR00909_EXP_2, EC 2.4.1.69
   GDP-L-fucose + monofucosyllactoisooctaosylceramide -> G00079 + GDP + H+  (cytosol)
   Genes: FUT2

3389. MAR00908_EXP_2, EC 2.4.1.69
   GDP-L-fucose + iso-nLc8Cer -> GDP + H+ + monofucosyllactoisooctaosylceramide  (cytosol)
   Genes: FUT2

3390. MAR00911_EXP_1, EC 2.4.1.152, 2.4.1.65, 2.4.1.-
   GDP-L-fucose + nLc6Cer -> GDP + H+ + III3Fuc-nLc6Cer  (cytosol)
   Genes: FUT5

3391. MAR00911_EXP_2, EC 2.4.1.152, 2.4.1.65, 2.4.1.-
   GDP-L-fucose + nLc6Cer -> GDP + H+ + III3Fuc-nLc6Cer  (cytosol)
   Genes: FUT6

3392. MAR00911_EXP_3, EC 2.4.1.152, 2.4.1.65, 2.4.1.-
   GDP-L-fucose + nLc6Cer -> GDP + H+ + III3Fuc-nLc6Cer  (cytosol)
   Genes: FUT3

3393. MAR00911_EXP_4, EC 2.4.1.152, 2.4.1.65, 2.4.1.-
   GDP-L-fucose + nLc6Cer -> GDP + H+ + III3Fuc-nLc6Cer  (cytosol)
   Genes: FUT9

3394. MAR00911_EXP_5, EC 2.4.1.152, 2.4.1.65, 2.4.1.-
   GDP-L-fucose + nLc6Cer -> GDP + H+ + III3Fuc-nLc6Cer  (cytosol)
   Genes: FUT4

3395. GTP:beta-L-fucose-1-phosphate guanylyltransferase, EC 2.7.7.30
   GDP-L-fucose + PPi -> GTP + H+ + L-fucose-1-phosphate  (cytosol)
   Genes: TNNI3K

3396. GTP:beta-L-fucose-1-phosphate guanylyltransferase (reversible), EC 2.7.7.30
   GTP + H+ + L-fucose-1-phosphate -> GDP-L-fucose + PPi  (cytosol)
   Genes: TNNI3K

3397. GTP:beta-L-fucose-1-phosphate guanylyltransferase, EC 2.7.7.30
   GDP-L-fucose + PPi -> GTP + H+ + L-fucose-1-phosphate  (cytosol)
   Genes: FPGT

3398. GTP:beta-L-fucose-1-phosphate guanylyltransferase (reversible), EC 2.7.7.30
   GTP + H+ + L-fucose-1-phosphate -> GDP-L-fucose + PPi  (cytosol)
   Genes: FPGT

3399. ATP:6-deoxy-L-galactose 1-phosphotransferase (reversible), EC 2.7.1.52
   ADP + H+ + L-fucose-1-phosphate -> 6-deoxy-L-galactose + ATP  (cytosol)
   Genes: FCSK

3400. ATP:6-deoxy-L-galactose 1-phosphotransferase, EC 2.7.1.52
   6-deoxy-L-galactose + ATP -> ADP + H+ + L-fucose-1-phosphate  (cytosol)
   Genes: FCSK

3401. GDP-L-fucose:NADP+ 4-oxidoreductase (3,5-epimerizing), EC 1.1.1.271
   GDP-4-dehydro-6-deoxy-D-mannose + H+ + NADPH -> GDP-L-fucose + NADP+  (cytosol)
   Genes: GFUS

3402. MAR07266, EC 2.4.1.142
   GDP-mannose + N,N-chitobiosyldiphosphodolichol -> beta-D-mannosyldiacetylchitobiosyldiphosphodolichol + GDP + H+  (cytosol)
   Genes: ALG1

3403. GDPmannose:glycolipid 1,3-alpha-D-mannosyltransferase, EC 2.4.1.132
   beta-D-mannosyldiacetylchitobiosyldiphosphodolichol + GDP-mannose -> alpha-D-mannosyl-beta-D-mannosyl-diacetylchitobiosyldiphosphodolichol + GDP + H+  (cytosol)
   Genes: ALG2

3404. GDP-D-mannose:D-Man-alpha-(1->3)-D-Man-beta-(1->4)-D-GlcNAc-beta-(1->4)-D-GlcNAc-diphosphodolichol alpha-6-mannosyltransferase, EC 2.4.1.257
   alpha-D-mannosyl-beta-D-mannosyl-diacetylchitobiosyldiphosphodolichol + GDP-mannose -> G00005 + GDP + H+  (cytosol)
   Genes: ALG2

3405. GDP-mannose:glycolipid 1,2-alpha-D-mannosyltransferase, EC 2.4.1.131
   G00005 + GDP-mannose -> G10526 + GDP + H+  (cytosol)
   Genes: ALG11

3406. GDP-mannose:glycolipid 1,2-alpha-D-mannosyltransferase, EC 2.4.1.131
   G10526 + GDP-mannose -> G00006 + GDP + H+  (cytosol)
   Genes: ALG11

3407. GDPmannose:dolichyl-phosphate O-beta-D-mannosyltransferase, EC 2.4.1.83
   dolichyl-phosphate + GDP-mannose -> dolichyl-phosphate-D-mannose + GDP  (cytosol)
   Genes: DPM1 and DPM2 and DPM3

3408. GDPmannose:dolichyl-phosphate O-beta-D-mannosyltransferase, EC 2.4.1.83
   dolichyl-phosphate + GDP-mannose -> dolichyl-phosphate-D-mannose + GDP  (cytosol)
   Genes: ALG12

3409. GDP:D-mannose-1-phosphate guanylyltransferase, EC 2.7.7.22, 2.7.7.13
   GDP + H+ + mannose-1-phosphate -> GDP-mannose + Pi  (cytosol)
   Genes: GMPPB

3410. GTP:alpha-D-mannose-1-phosphate guanylyltransferase, EC 2.7.7.13
   GTP + H+ + mannose-1-phosphate -> GDP-mannose + PPi  (cytosol)
   Genes: GMPPB

3411. D-mannose 6-phosphate 1,6-phosphomutase, EC 5.4.2.8
   mannose-6-phosphate -> mannose-1-phosphate  (cytosol)
   Genes: PMM1

3412. D-mannose 6-phosphate 1,6-phosphomutase, EC 5.4.2.8
   mannose-6-phosphate -> mannose-1-phosphate  (cytosol)
   Genes: PMM2

3413. MAR08371
   H2O + mannose-6-phosphate + PEP -> 3-deoxy-D-glycero-D-galacto-2-nonulosonic acid-9-phosphate + Pi  (cytosol)
   Genes: NANS

3414. MAR08372
   3-deoxy-D-glycero-D-galacto-2-nonulosonic acid-9-phosphate + H2O -> 3-deoxy-D-glycero-D-galacto-2-nonulosonic acid + Pi  (cytosol)

3415. D-Fructose 6-phosphate:D-glyceraldehyde-3-phosphate glycolaldehyde transferase (reversible), EC 2.2.1.1
   fructose-6-phosphate + D-glyceraldehyde 3-phosphate -> D-xylulose-5-phosphate + erythrose-4-phosphate  (cytosol)
   Genes: TKTL1

3416. D-Fructose 6-phosphate:D-glyceraldehyde-3-phosphate glycolaldehyde transferase, EC 2.2.1.1
   D-xylulose-5-phosphate + erythrose-4-phosphate -> fructose-6-phosphate + D-glyceraldehyde 3-phosphate  (cytosol)
   Genes: TKT

3417. D-Fructose 6-phosphate:D-glyceraldehyde-3-phosphate glycolaldehyde transferase (reversible), EC 2.2.1.1
   fructose-6-phosphate + D-glyceraldehyde 3-phosphate -> D-xylulose-5-phosphate + erythrose-4-phosphate  (cytosol)
   Genes: TKTL2

3418. D-Ribulose-5-phosphate 3-epimerase, EC 5.1.3.1
   D-xylulose-5-phosphate -> ribulose-5-phosphate  (cytosol)
   Genes: RPE

3419. D-ribose-5-phosphate aldose-ketose-isomerase (reversible), EC 5.3.1.6
   ribulose-5-phosphate -> ribose-5-phosphate  (cytosol)
   Genes: RPIA

3420. ATP:D-ribose-5-phosphate diphosphotransferase, EC 2.7.6.1
   ATP + ribose-5-phosphate -> AMP + H+ + PRPP  (cytosol)
   Genes: PRPS2

3421. UMP:diphosphate phospho-alpha-D-ribosyltransferase, EC 2.4.2.9
   PRPP + uracil -> PPi + UMP  (cytosol)
   Genes: UPRT

3422. uridine 5'-monophosphate phosphohydrolase, EC 3.1.3.5
   H2O + UMP -> Pi + uridine  (cytosol)
   Genes: NT5C1A

3423. uridine:phosphate alpha-D-ribosyltransferase, EC 2.4.2.3
   Pi + uridine -> ribose-1-phosphate + uracil  (cytosol)
   Genes: UPP2

3424. D-Ribose 1,5-phosphomutase, EC 5.4.2.2, 5.4.2.7
   ribose-1-phosphate -> ribose-5-phosphate  (cytosol)
   Genes: PGM2

3425. ATP:D-ribose-5-phosphate diphosphotransferase, EC 2.7.6.1
   ATP + ribose-5-phosphate -> AMP + H+ + PRPP  (cytosol)
   Genes: PRPS1

3426. 5-phosphoribosylamine:diphosphate phospho-alpha-D-ribosyltransferase (glutamate-amidating), EC 2.4.2.14
   glutamine + H2O + PRPP -> 5-phosphoribosylamine + glutamate + PPi  (cytosol)
   Genes: PPAT

3427. 5-Phospho-D-ribosylamine:glycine ligase (ADP-forming), EC 6.3.4.13
   5-phosphoribosylamine + ATP + glycine -> ADP + GAR + H+ + Pi  (cytosol)
   Genes: GART

3428. 10-formyltetrahydrofolate:5'-phosphoribosylglycinamide formyltransferase, EC 2.1.2.2
   10-formyl-THF + GAR -> H+ + N-formyl-GAR + THF  (cytosol)
   Genes: GART

3429. 5'-Phosphoribosylformylglycinamide:L-glutamine amido-ligase (ADP-forming), EC 6.3.5.3
   ATP + glutamine + H2O + N-formyl-GAR -> 5-phosphoribosylformylglycinamidine + ADP + glutamate + H+ + Pi  (cytosol)
   Genes: PFAS

3430. 2-(Formamido)-N1-(5-phosphoribosyl)acetamidine cyclo-ligase (ADP-forming), EC 6.3.3.1
   5-phosphoribosylformylglycinamidine + ATP -> ADP + AIR + 2 H+ + Pi  (cytosol)
   Genes: GART

3431. 1-(5-phospho-D-ribosyl)-5-amino-4-imidazolecarboxylate carboxy-lyase (reversible), EC 4.1.1.21
   AIR + CO2 -> 5-phosphoribosyl-4-carboxy-5-aminoimidazole + H+  (cytosol)
   Genes: PAICS

3432. 1-(5-phospho-D-ribosyl)-5-amino-4-imidazolecarboxylate carboxy-lyase, EC 4.1.1.21
   5-phosphoribosyl-4-carboxy-5-aminoimidazole + H+ -> AIR + CO2  (cytosol)
   Genes: PAICS

3433. 1-(5-Phosphoribosyl)-5-amino-4-carboxyimidazole:L-aspartate ligase (ADP-forming), EC 6.3.2.6
   5-phosphoribosyl-4-carboxy-5-aminoimidazole + aspartate + ATP -> ADP + H+ + Pi + SAICAR  (cytosol)
   Genes: PAICS

3434. 1-(5'-Phosphoribosyl)-5-amino-4-(N-succinocarboxamide)-imidazole AMP-lyase (reversible), EC 4.3.2.2
   SAICAR -> AICAR + fumarate  (cytosol)
   Genes: TNRC6B

3435. 1-(5'-Phosphoribosyl)-5-amino-4-(N-succinocarboxamide)-imidazole AMP-lyase, EC 4.3.2.2
   AICAR + fumarate -> SAICAR  (cytosol)
   Genes: TNRC6B

3436. 1-(5'-Phosphoribosyl)-5-amino-4-(N-succinocarboxamide)-imidazole AMP-lyase (reversible), EC 4.3.2.2
   SAICAR -> AICAR + fumarate  (cytosol)
   Genes: ADSL

3437. 1-(5'-Phosphoribosyl)-5-amino-4-(N-succinocarboxamide)-imidazole AMP-lyase, EC 4.3.2.2
   AICAR + fumarate -> SAICAR  (cytosol)
   Genes: ADSL

3438. 10-Formyltetrahydrofolate:5'-phosphoribosyl-5-amino-4-imidazolecarboxamide formyltransferase, EC 2.1.2.3
   10-formyl-THF + AICAR -> FAICAR + THF  (cytosol)
   Genes: ATIC

3439. 10-Formyltetrahydrofolate:5'-phosphoribosyl-5-amino-4-imidazolecarboxamide formyltransferase (reversible), EC 2.1.2.3
   FAICAR + THF -> 10-formyl-THF + AICAR  (cytosol)
   Genes: ATIC

3440. 10-formyltetrahydrofolate:NADP+ oxidoreductase, EC 1.5.1.6
   10-formyl-THF + H2O + NADP+ -> CO2 + H+ + NADPH + THF  (cytosol)
   Genes: ALDH1L1

3441. Formate:tetrahydrofolate ligase (ADP-forming), EC 3.5.4.9, 6.3.4.3
   ATP + formate + THF -> 10-formyl-THF + ADP + Pi  (cytosol)
   Genes: MTHFD1

3442. 5,10-Methenyltetrahydrofolate 5-hydrolase (decyclizing), EC 3.5.4.9
   10-formyl-THF + H+ -> 5,10-methenyl-THF + H2O  (cytosol)
   Genes: MTHFD1

3443. 10-Formyltetrahydrofolate:L-glutamate ligase (ADP-forming), EC 6.3.2.17
   10-formyl-THF + 4 ATP + 4 glutamate -> 10-formyl-THF-glu(5) + 4 ADP + 4 H+ + 4 Pi  (cytosol)
   Genes: FPGS

3444. MAR07910, EC 6.3.2.17
   10-formyl-THF-glu(5) + ATP + glutamate -> 10-formyl-THF-glu(6) + ADP + H+ + Pi  (cytosol)
   Genes: FPGS

3445. MAR07912, EC 6.3.2.17
   10-formyl-THF-glu(6) + ATP + glutamate -> 10-formyl-THF-glu(7) + ADP + H+ + Pi  (cytosol)
   Genes: FPGS

3446. MAR08108, EC 6.3.2.17
   4 ATP + 4 glutamate + THF -> 4 ADP + 4 H+ + pentaglutamyl-folate(THF) + 4 Pi  (cytosol)
   Genes: FPGS

3447. MAR08109, EC 6.3.2.17
   ATP + glutamate + pentaglutamyl-folate(THF) -> ADP + H+ + hexaglutamyl-folate(THF) + Pi  (cytosol)
   Genes: FPGS

3448. MAR08110, EC 6.3.2.17
   ATP + glutamate + hexaglutamyl-folate(THF) -> ADP + H+ + heptaglutamyl-folate(THF) + Pi  (cytosol)
   Genes: FPGS

3449. Cofactors and vitamins pool for biomass reaction
   0.0345 11-cis-retinol [cytosol] + 0.0172 18-hydroxy-all-trans-retinoate [cytosol] + 0.0172 18-hydroxy-all-trans-retinoate [endoplasmic reticulum] + 0.0172 24-oxo-1alpha,23,25-trihydroxyvitamin D3 [cytosol] + 0.0172 24-oxo-1alpha,23,25-trihydroxyvitamin D3 [mitochondria] + 0.0172 25-hydroxyvitamin D3-26,23-lactone [cytosol] + 0.0172 25-hydroxyvitamin D3-26,23-lactone [mitochondria] + 0.0345 3-carboxy-alpha-chromanol [cytosol] + 0.0172 4-hydroxyvitamin A1 [cytosol] + 0.0172 4-hydroxyvitamin A1 [endoplasmic reticulum] + 0.0172 4-OH-13-cis-retinal [cytosol] + 0.0172 4-OH-13-cis-retinal [endoplasmic reticulum] + 0.0172 4-OH-retinal [cytosol] + 0.0172 4-OH-retinal [endoplasmic reticulum] + 0.0345 4-oxo-13-cis-retinoate [endoplasmic reticulum] + 0.0172 4-oxo-9-cis-retinal [cytosol] + 0.0172 4-oxo-9-cis-retinal [endoplasmic reticulum] + 0.0172 4-oxo-9-cis-retinoyl-beta-glucuronide [cytosol] + 0.0172 4-oxo-9-cis-retinoyl-beta-glucuronide [endoplasmic reticulum] + 0.0172 4-oxo-all-trans-retinoate [cytosol] + 0.0172 4-oxo-all-trans-retinoate [endoplasmic reticulum] + 0.0345 4-oxoretinol [cytosol] + 0.0345 5,8-epoxy-13-cis-retinoate [cytosol] + 0.0345 9-cis-retinol [cytosol] + 0.0345 biotin [cytosol] + 0.0345 cobamide-coenzyme [mitochondria] + 0.0345 FADH2 [cytosol] + 0.0345 gamma-CEHC-glucuronide [cytosol] + 0.0345 heme [mitochondria] + 0.0345 L-carnitine [cytosol] + 0.0345 lipoic acid [cytosol] + 0.0345 N-retinylidene-N-retinylethanolamine [cytosol] + 0.0345 pyridoxal-phosphate [cytosol] + 0.0345 riboflavin [cytosol] + 0.0345 tetrahydrobiopterin [cytosol] + 0.0345 THF [cytosol] + 0.0345 thiamin-PP [cytosol] + 0.0345 ubiquinol [mitochondria] -> cofactor pool biomass [cytosol]

3450. (S)-malate hydro-lyase (fumarate-forming), EC 4.2.1.2
   fumarate + H2O -> malate  (cytosol)
   Genes: FH

3451. (S)-Malate:NADP+ oxidoreductase(oxaloacetate-decarboxylating), EC 1.1.1.38, 1.1.1.40
   malate + NADP+ -> CO2 + NADPH + pyruvate  (cytosol)
   Genes: RWDD2A

3452. (reversible), EC 2.7.1.40
   dTTP + pyruvate -> dTDP + H+ + PEP  (cytosol)
   Genes: PKLR

3453. (reversible), EC 2.7.4.6
   dATP + dTDP -> dADP + dTTP  (cytosol)
   Genes: NME4

3454. (reversible), EC 2.7.4.6
   dATP + dTDP -> dADP + dTTP  (cytosol)
   Genes: NME7

3455. (reversible), EC 2.7.4.6
   dATP + dTDP -> dADP + dTTP  (cytosol)
   Genes: NME6

3456. (reversible), EC 2.7.4.6
   dATP + dTDP -> dADP + dTTP  (cytosol)
   Genes: NME1

3457. (reversible), EC 2.7.4.6
   dATP + dTDP -> dADP + dTTP  (cytosol)
   Genes: NME2

3458. MAR06627_EXP_1, EC 2.7.1.40
   dTDP + H+ + PEP -> dTTP + pyruvate  (cytosol)
   Genes: PKM

3459. N-Acetylneuraminate pyruvate-lyase (N-acetyl-D-mannosamine-forming)
   N-acetyl-D-mannosamine + pyruvate -> N-acetylneuraminate  (cytosol)
   Genes: NPL

3460. N-acetylneuraminate,ferrocytochrome-b5:oxygen oxidoreductase (N-acetyl-hydroxylating), EC 1.14.18.2
   H+ + N-acetylneuraminate + NADH + O2 -> H2O + NAD+ + neungc  (cytosol)

3461. N-Acetylneuraminate pyruvate-lyase (N-acetyl-D-mannosamine-forming) (reversible)
   N-acetylneuraminate -> N-acetyl-D-mannosamine + pyruvate  (cytosol)
   Genes: NPL

3462. N-acetyl-D-glucosamine 2-epimerase, EC 5.1.3.8
   N-acetyl-D-mannosamine -> N-acetylglucosamine  (cytosol)
   Genes: RENBP

3463. ATP:N-acetyl-D-glucosamine 6-phosphotransferase, EC 2.7.1.59
   ATP + N-acetylglucosamine -> ADP + H+ + N-acetylglucosamine-6-phosphate  (cytosol)
   Genes: NAGK

3464. N-Acetyl-D-glucosamine-6-phosphate amidohydrolase, EC 3.5.1.25
   H2O + N-acetylglucosamine-6-phosphate -> acetate + glucosamine-6-phosphate  (cytosol)
   Genes: AMDHD2

3465. acetyl-CoA:D-glucosamine-6-phosphate N-acetyltransferase, EC 2.3.1.4
   acetyl-CoA + glucosamine-6-phosphate -> CoA + H+ + N-acetylglucosamine-6-phosphate  (cytosol)
   Genes: GNPNAT1

3466. N-Acetyl-D-glucosamine-6-phosphate amidohydrolase, EC 3.5.1.25
   H2O + N-acetylglucosamine-6-phosphate -> acetate + glucosamine-6-phosphate  (cytosol)
   Genes: CEMP1

3467. MAR04631, EC 5.4.2.3
   N-acetylglucosamine-6-phosphate -> N-acetylglucosamine-1-phosphate  (cytosol)
   Genes: PGM3

3468. MAR04158_EXP_1, EC 2.7.7.23
   H+ + N-acetylglucosamine-1-phosphate + UTP -> PPi + UDP-N-acetylglucosamine  (cytosol)
   Genes: UAP1

3469. MAR00859, EC 2.4.1.206
   LacCer pool + UDP-N-acetylglucosamine -> H+ + lc3Cer + UDP  (cytosol)
   Genes: B3GNT5

3470. MAR00860_EXP_1, EC 2.4.1.86
   lc3Cer + UDP-galactose -> H+ + lc4Cer + UDP  (cytosol)
   Genes: B3GALT2

3471. MAR00865, EC 2.4.1.87
   lc4Cer + UDP-galactose -> G00038 + H+ + UDP  (cytosol)
   Genes: GBGT1

3472. MAR00860_EXP_2, EC 2.4.1.86
   lc3Cer + UDP-galactose -> H+ + lc4Cer + UDP  (cytosol)
   Genes: B3GALT1

3473. MAR00860_EXP_3, EC 2.4.1.86
   lc3Cer + UDP-galactose -> H+ + lc4Cer + UDP  (cytosol)
   Genes: B3GALT5

3474. MAR00875_EXP_1, EC 2.4.1.-
   lc3Cer + UDP-galactose -> H+ + paragloboside + UDP  (cytosol)
   Genes: B4GALT1

3475. MAR00876, EC 2.4.99.10
   CMP-N-acetylneuraminate + paragloboside -> CMP + H+ + sialyl-3-paragloboside  (cytosol)
   Genes: ST3GAL6

3476. MAR00877, EC 2.4.99.8
   CMP-N-acetylneuraminate + sialyl-3-paragloboside -> 3,8-LD1 + CMP + H+  (cytosol)
   Genes: ST8SIA1

3477. MAR00889_EXP_1, EC 2.4.1.149, 2.4.1.-
   paragloboside + UDP-N-acetylglucosamine -> H+ + nLc5Cer + UDP  (cytosol)
   Genes: B3GNT2

3478. MAR00890_EXP_1, EC 2.4.1.-
   nLc5Cer + UDP-galactose -> H+ + nLc6Cer + UDP  (cytosol)
   Genes: B4GALT1

3479. MAR00891_EXP_1, EC 2.4.1.149, 2.4.1.-
   nLc6Cer + UDP-N-acetylglucosamine -> H+ + nLc7Cer + UDP  (cytosol)
   Genes: B3GNT2

3480. MAR00892, EC 2.4.1.-
   nLc7Cer + UDP-galactose -> H+ + nLc8Cer + UDP  (cytosol)
   Genes: B3GNT3

3481. MAR00891_EXP_2, EC 2.4.1.149, 2.4.1.-
   nLc6Cer + UDP-N-acetylglucosamine -> H+ + nLc7Cer + UDP  (cytosol)
   Genes: B4GAT1

3482. MAR00891_EXP_3, EC 2.4.1.149, 2.4.1.-
   nLc6Cer + UDP-N-acetylglucosamine -> H+ + nLc7Cer + UDP  (cytosol)
   Genes: B3GNT4

3483. MAR00891_EXP_4, EC 2.4.1.149, 2.4.1.-
   nLc6Cer + UDP-N-acetylglucosamine -> H+ + nLc7Cer + UDP  (cytosol)
   Genes: B3GNT3

3484. MAR00906, EC 2.4.1.150
   nLc6Cer + UDP-N-acetylglucosamine -> G00077 + H+ + UDP  (cytosol)
   Genes: GCNT2

3485. MAR00907, EC 2.4.1.-
   G00077 + UDP-galactose -> H+ + iso-nLc8Cer + UDP  (cytosol)

3486. MAR00910, EC 2.4.99.10
   CMP-N-acetylneuraminate + nLc6Cer -> CMP + H+ + VI3NeuAc-nLc6Cer  (cytosol)
   Genes: ST3GAL6

3487. MAR00890_EXP_2, EC 2.4.1.-
   nLc5Cer + UDP-galactose -> H+ + nLc6Cer + UDP  (cytosol)
   Genes: B4GALT2

3488. MAR00890_EXP_3, EC 2.4.1.-
   nLc5Cer + UDP-galactose -> H+ + nLc6Cer + UDP  (cytosol)
   Genes: B4GALT4

3489. MAR00890_EXP_4, EC 2.4.1.-
   nLc5Cer + UDP-galactose -> H+ + nLc6Cer + UDP  (cytosol)
   Genes: B4GALT3

3490. MAR00889_EXP_2, EC 2.4.1.149, 2.4.1.-
   paragloboside + UDP-N-acetylglucosamine -> H+ + nLc5Cer + UDP  (cytosol)
   Genes: B4GAT1

3491. MAR00889_EXP_3, EC 2.4.1.149, 2.4.1.-
   paragloboside + UDP-N-acetylglucosamine -> H+ + nLc5Cer + UDP  (cytosol)
   Genes: B3GNT4

3492. MAR00889_EXP_4, EC 2.4.1.149, 2.4.1.-
   paragloboside + UDP-N-acetylglucosamine -> H+ + nLc5Cer + UDP  (cytosol)
   Genes: B3GNT3

3493. MAR00875_EXP_2, EC 2.4.1.-
   lc3Cer + UDP-galactose -> H+ + paragloboside + UDP  (cytosol)
   Genes: B4GALT2

3494. MAR00875_EXP_3, EC 2.4.1.-
   lc3Cer + UDP-galactose -> H+ + paragloboside + UDP  (cytosol)
   Genes: B4GALT4

3495. MAR00875_EXP_4, EC 2.4.1.-
   lc3Cer + UDP-galactose -> H+ + paragloboside + UDP  (cytosol)
   Genes: B4GALT3

3496. UDP-N-acetyl-D-glucosamine 4-epimerase (reversible), EC 5.1.3.7
   UDP-N-acetylglucosamine -> UDP-N-acetyl-D-galactosamine  (cytosol)
   Genes: GALE

3497. MAR00805, EC 2.4.1.79
   globotriaosylceramide + UDP-N-acetyl-D-galactosamine -> globoside + H+ + UDP  (cytosol)
   Genes: B3GALNT1

3498. MAR00807_EXP_1, EC 3.2.1.52
   globoside + H2O -> globotriaosylceramide + N-acetylgalactosamine  (cytosol)
   Genes: HEXB

3499. MAR08366
   ATP + N-acetylgalactosamine -> ADP + H+ + N-acetylgalactosamine-1-phosphate  (cytosol)

3500. UTP:N-acetyl-alpha-D-galactosamine-1-phosphate uridylyltransferase
   H+ + N-acetylgalactosamine-1-phosphate + UTP -> PPi + UDP-N-acetyl-D-galactosamine  (cytosol)

3501. MAR00810, EC 2.4.1.88
   globoside + UDP-N-acetyl-D-galactosamine -> H+ + IV3GalNAca-Gb4Cer + UDP  (cytosol)
   Genes: GBGT1

3502. MAR00811, EC 3.2.1.49
   H2O + IV3GalNAca-Gb4Cer -> globoside + N-acetylgalactosamine  (cytosol)
   Genes: NAGA

3503. MAR00807_EXP_2, EC 3.2.1.52
   globoside + H2O -> globotriaosylceramide + N-acetylgalactosamine  (cytosol)
   Genes: HEXD

3504. MAR08367
   ITP + N-acetylgalactosamine -> H+ + IDP + N-acetylgalactosamine-1-phosphate  (cytosol)

3505. ITP:D-tagatose 6-phosphate 1-phosphotransferase (reversible), EC 2.7.1.11
   H+ + IDP + tagatose-1,6-bisphosphate -> D-tagatose-6-phosphate + ITP  (cytosol)
   Genes: PFKL

3506. CTP:D-tagatose 6-phosphate 1-phosphotransferase (reversible), EC 2.7.1.11
   CTP + D-tagatose-6-phosphate -> CDP + H+ + tagatose-1,6-bisphosphate  (cytosol)
   Genes: PFKL

3507. 2'-deoxycytidine diphosphate:oxidized-thioredoxin 2'-oxidoreductase, EC 1.17.4.1
   CDP + thioredoxin -> dCDP + H2O + oxidized thioredoxin  (cytosol)
   Genes: RRM2B and TXN and RRM1 and RRM2

3508. MAR08456, EC 2.7.4.14
   dCDP + UDP -> dCMP + UTP  (cytosol)
   Genes: CMPK1

3509. (reversible), EC 2.7.4.14
   dCMP + UTP -> dCDP + UDP  (cytosol)
   Genes: CMPK1

3510. MAR08461, EC 2.7.4.3
   dCDP + GDP -> dCMP + GTP  (cytosol)
   Genes: AK5

3511. (reversible), EC 2.7.4.3
   dCMP + GTP -> dCDP + GDP  (cytosol)
   Genes: AK5

3512. MAR08463, EC 2.7.4.14
   CDP + dCDP -> CTP + dCMP  (cytosol)
   Genes: CMPK1

3513. 2'-deoxyuridine 5'-triphosphate:oxydized-thioredoxin 2'-oxidoreductase, EC 1.17.4.1
   CTP + thioredoxin -> dCTP + H2O + oxidized thioredoxin  (cytosol)
   Genes: RRM2B and TXN and RRM1 and RRM2

3514. (reversible), EC 2.7.4.14
   CMP + dCTP -> CDP + dCDP  (cytosol)
   Genes: CMPK1

3515. CTP:D-tagatose 6-phosphate 1-phosphotransferase, EC 2.7.1.11
   CDP + H+ + tagatose-1,6-bisphosphate -> CTP + D-tagatose-6-phosphate  (cytosol)
   Genes: PFKP

3516. (R)-4'-phosphopantothenate:L-cysteine ligase, EC 6.3.2.5
   CTP + cysteine + D-4-phosphopantothenate -> (R)-4-phosphopantothenoyl-cysteine + CMP + H+ + PPi  (cytosol)
   Genes: PPCS

3517. N-[(R)-4'-Phosphopantothenoyl]-L-cysteine carboxy-lyase, EC 4.1.1.36
   (R)-4-phosphopantothenoyl-cysteine + H+ -> CO2 + phosphopantetheine  (cytosol)
   Genes: PPCDC

3518. N-[(R)-4'-Phosphopantothenoyl]-L-cysteine carboxy-lyase (reversible), EC 4.1.1.36
   CO2 + phosphopantetheine -> (R)-4-phosphopantothenoyl-cysteine + H+  (cytosol)
   Genes: PPCDC

3519. ATP:pantothenate 4'-phosphotransferase, EC 2.7.1.33
   (R)-4-phosphopantothenoyl-cysteine + ADP + H+ -> ATP + N-pantothenoylcysteine  (cytosol)
   Genes: PANK3

3520. N-((R)-Pantothenoyl)-L-cysteine carboxy-lyase, EC 4.1.1.30
   H+ + N-pantothenoylcysteine -> CO2 + pantetheine  (cytosol)

3521. ATP:pantothenate 4'-phosphotransferase, EC 2.7.1.33, 2.7.1.34
   ATP + pantetheine -> ADP + H+ + phosphopantetheine  (cytosol)
   Genes: PANK3

3522. ATP:pantetheine-4'-phosphate adenylyltransferase, EC 2.7.7.3
   ATP + H+ + phosphopantetheine -> dephospho-CoA + PPi  (cytosol)
   Genes: COASY

3523. ATP:dephospho-CoA 3'-phosphotransferase, EC 2.7.1.24
   ATP + dephospho-CoA -> ADP + CoA + H+  (cytosol)
   Genes: COASY

3524. Dephospho-CoA nucleotidohydrolase, EC 3.6.1.9
   dephospho-CoA + H2O -> AMP + 2 H+ + phosphopantetheine  (cytosol)
   Genes: ENPP3

3525. pantetheine-4'-phosphate phosphohydrolase
   H2O + phosphopantetheine -> pantetheine + Pi  (cytosol)
   Genes: PANK4

3526. ATP:pantothenate 4'-phosphotransferase, EC 2.7.1.33, 2.7.1.34
   ATP + pantetheine -> ADP + H+ + phosphopantetheine  (cytosol)
   Genes: PANK2

3527. ATP:pantothenate 4'-phosphotransferase, EC 2.7.1.33, 2.7.1.34
   ATP + pantetheine -> ADP + H+ + phosphopantetheine  (cytosol)
   Genes: PANK1

3528. (R)-pantetheine amidohydrolase, EC 3.5.1.92
   H2O + pantetheine -> cysteamine + pantothenate  (cytosol)
   Genes: VNN1

3529. Cysteamine:oxygen oxidoreductase, EC 1.13.11.19
   cysteamine + O2 -> H+ + hypotaurine  (cytosol)
   Genes: ADO

3530. MAR13083
   H+ + hypotaurine + NADH + O2 -> H2O + NAD+ + taurine  (cytosol)
   Genes: FMO1

3531. (R)-pantetheine amidohydrolase (reversible), EC 3.5.1.92
   cysteamine + pantothenate -> H2O + pantetheine  (cytosol)
   Genes: VNN1

3532. (R)-pantetheine amidohydrolase, EC 3.5.1.92
   H2O + pantetheine -> cysteamine + pantothenate  (cytosol)
   Genes: VNN2

3533. (R)-pantetheine amidohydrolase (reversible), EC 3.5.1.92
   cysteamine + pantothenate -> H2O + pantetheine  (cytosol)
   Genes: VNN2

3534. ATP:pantothenate 4'-phosphotransferase, EC 2.7.1.33
   ATP + pantothenate -> ADP + D-4-phosphopantothenate + H+  (cytosol)
   Genes: PANK3

3535. Phosphopantothenate-Cysteine Ligase, EC 3.1.3.4
   ATP + cysteine + D-4-phosphopantothenate -> (R)-4-phosphopantothenoyl-cysteine + AMP + H+ + PPi  (cytosol)
   Genes: PPCS

3536. ATP:pantothenate 4'-phosphotransferase, EC 2.7.1.33
   (R)-4-phosphopantothenoyl-cysteine + ADP + H+ -> ATP + N-pantothenoylcysteine  (cytosol)
   Genes: PANK2

3537. ATP:pantothenate 4'-phosphotransferase (reversible), EC 2.7.1.33
   ATP + N-pantothenoylcysteine -> (R)-4-phosphopantothenoyl-cysteine + ADP + H+  (cytosol)
   Genes: PANK3

3538. ATP:pantothenate 4'-phosphotransferase, EC 2.7.1.33
   (R)-4-phosphopantothenoyl-cysteine + ADP + H+ -> ATP + N-pantothenoylcysteine  (cytosol)
   Genes: PANK1

3539. ATP:pantothenate 4'-phosphotransferase (reversible), EC 2.7.1.33
   ATP + N-pantothenoylcysteine -> (R)-4-phosphopantothenoyl-cysteine + ADP + H+  (cytosol)
   Genes: PANK2

3540. ATP:pantothenate 4'-phosphotransferase (reversible), EC 2.7.1.33
   ATP + N-pantothenoylcysteine -> (R)-4-phosphopantothenoyl-cysteine + ADP + H+  (cytosol)
   Genes: PANK1

3541. ATP:pantothenate 4'-phosphotransferase, EC 2.7.1.33
   ATP + pantothenate -> ADP + D-4-phosphopantothenate + H+  (cytosol)
   Genes: PANK2

3542. ATP:pantothenate 4'-phosphotransferase, EC 2.7.1.33
   ATP + pantothenate -> ADP + D-4-phosphopantothenate + H+  (cytosol)
   Genes: PANK1

3543. Dephospho-CoA nucleotidohydrolase, EC 3.6.1.9
   dephospho-CoA + H2O -> AMP + 2 H+ + phosphopantetheine  (cytosol)
   Genes: ENPP1

3544. CTP:D-tagatose 6-phosphate 1-phosphotransferase (reversible), EC 2.7.1.11
   CTP + D-tagatose-6-phosphate -> CDP + H+ + tagatose-1,6-bisphosphate  (cytosol)
   Genes: PFKM

3545. CTP:D-tagatose 6-phosphate 1-phosphotransferase, EC 2.7.1.11
   CDP + H+ + tagatose-1,6-bisphosphate -> CTP + D-tagatose-6-phosphate  (cytosol)
   Genes: PFKL

3546. (reversible), EC 2.7.4.14
   CTP + UMP -> CDP + UDP  (cytosol)
   Genes: CMPK1

3547. CTP:D-tagatose 6-phosphate 1-phosphotransferase, EC 2.7.1.11
   CDP + H+ + tagatose-1,6-bisphosphate -> CTP + D-tagatose-6-phosphate  (cytosol)
   Genes: PFKM

3548. CTP:N-acetylneuraminate cytidylyltransferase, EC 2.7.7.43
   CTP + N-acetylneuraminate -> CMP-N-acetylneuraminate + PPi  (cytosol)
   Genes: CMAS

3549. MAR00812_EXP_1, EC 2.4.99.4
   CMP-N-acetylneuraminate + galactosylgloboside -> CMP + monosialylgalactosylgloboside  (cytosol)
   Genes: ST3GAL1

3550. MAR00814, EC 2.4.99.8
   monosialylgalactosylgloboside + UDP-N-acetyl-D-galactosamine -> H+ + UDP + V3(NeuAc)2-Gb5Cer  (cytosol)
   Genes: ST8SIA1

3551. MAR00812_EXP_2, EC 2.4.99.4
   CMP-N-acetylneuraminate + galactosylgloboside -> CMP + monosialylgalactosylgloboside  (cytosol)
   Genes: ST3GAL4

3552. MAR00812_EXP_3, EC 2.4.99.4
   CMP-N-acetylneuraminate + galactosylgloboside -> CMP + monosialylgalactosylgloboside  (cytosol)
   Genes: ST3GAL2

3553. MAR00817_EXP_1, EC 2.4.99.4
   CMP-N-acetylneuraminate + GA1 -> CMP + GM1b + H+  (cytosol)
   Genes: ST3GAL1

3554. MAR00822, EC 2.4.99.-
   CMP-N-acetylneuraminate + GM1b -> CMP + GD1c + H+  (cytosol)
   Genes: ST8SIA5

3555. MAR00823_EXP_1, EC 2.4.99.-, 2.4.99.7
   CMP-N-acetylneuraminate + GM1b -> CMP + GD1a + H+  (cytosol)
   Genes: ST6GALNAC5

3556. MAR00838_EXP_1, EC 3.2.1.18
   GD1a + H2O -> GM1 + N-acetylneuraminate  (cytosol)
   Genes: NEU2

3557. MAR00830, EC 3.2.1.23
   GM1 + H2O -> galactose + GM2  (cytosol)
   Genes: LCT and GLB1L and GLB1 and TMPPE

3558. MAR04130_EXP_2, EC 2.7.1.6
   ATP + galactose -> ADP + alpha-D-galactose-1-phosphate + H+  (cytosol)
   Genes: GALK2

3559. UTP:alpha-D-galactose-1-phosphate uridylyltransferase, EC 2.7.7.12
   alpha-D-galactose-1-phosphate + H+ + UTP -> PPi + UDP-galactose  (cytosol)
   Genes: GALT

3560. MAR00809, EC 2.4.1.-
   globoside + UDP-galactose -> galactosylgloboside + H+ + UDP  (cytosol)
   Genes: B3GALT5

3561. MAR00816, EC 2.4.1.62
   GA2 + UDP-galactose -> GA1 + H+ + UDP  (cytosol)
   Genes: B3GALT4

3562. MAR00817_EXP_2, EC 2.4.99.4
   CMP-N-acetylneuraminate + GA1 -> CMP + GM1b + H+  (cytosol)
   Genes: ST3GAL4

3563. MAR00823_EXP_2, EC 2.4.99.-, 2.4.99.7
   CMP-N-acetylneuraminate + GM1b -> CMP + GD1a + H+  (cytosol)
   Genes: ST6GALNAC4

3564. MAR00838_EXP_2, EC 3.2.1.18
   GD1a + H2O -> GM1 + N-acetylneuraminate  (cytosol)
   Genes: NEU3

3565. MAR00837_EXP_1, EC 2.4.99.4
   CMP-N-acetylneuraminate + GM1 -> CMP + GD1a + H+  (cytosol)
   Genes: ST3GAL1

3566. MAR00838_EXP_3, EC 3.2.1.18
   GD1a + H2O -> GM1 + N-acetylneuraminate  (cytosol)
   Genes: NEU4

3567. MAR00837_EXP_2, EC 2.4.99.4
   CMP-N-acetylneuraminate + GM1 -> CMP + GD1a + H+  (cytosol)
   Genes: ST3GAL4

3568. MAR00838_EXP_4, EC 3.2.1.18
   GD1a + H2O -> GM1 + N-acetylneuraminate  (cytosol)
   Genes: NEU1

3569. MAR00837_EXP_3, EC 2.4.99.4
   CMP-N-acetylneuraminate + GM1 -> CMP + GD1a + H+  (cytosol)
   Genes: ST3GAL2

3570. MAR00839, EC 2.4.99.-
   CMP-N-acetylneuraminate + GD1a -> CMP + GT1a + H+  (cytosol)
   Genes: ST8SIA5

3571. MAR00854, EC 2.4.99.8
   CMP-N-acetylneuraminate + GT1a -> CMP + GQ1b + H+  (cytosol)
   Genes: ST8SIA1

3572. MAR00847_EXP_1, EC 3.2.1.18
   GQ1b + H2O -> GT1b + N-acetylneuraminate  (cytosol)
   Genes: NEU2

3573. MAR00845_EXP_1, EC 3.2.1.18
   GT1b + H2O -> GD1b + N-acetylneuraminate  (cytosol)
   Genes: NEU2

3574. MAR00844_EXP_1, EC 2.4.99.4
   CMP-N-acetylneuraminate + GD1b -> CMP + GT1b + H+  (cytosol)
   Genes: ST3GAL1

3575. MAR00845_EXP_2, EC 3.2.1.18
   GT1b + H2O -> GD1b + N-acetylneuraminate  (cytosol)
   Genes: NEU3

3576. MAR00844_EXP_2, EC 2.4.99.4
   CMP-N-acetylneuraminate + GD1b -> CMP + GT1b + H+  (cytosol)
   Genes: ST3GAL4

3577. MAR00845_EXP_3, EC 3.2.1.18
   GT1b + H2O -> GD1b + N-acetylneuraminate  (cytosol)
   Genes: NEU4

3578. MAR00844_EXP_3, EC 2.4.99.4
   CMP-N-acetylneuraminate + GD1b -> CMP + GT1b + H+  (cytosol)
   Genes: ST3GAL2

3579. MAR00845_EXP_4, EC 3.2.1.18
   GT1b + H2O -> GD1b + N-acetylneuraminate  (cytosol)
   Genes: NEU1

3580. Sialidase, Cytosol (Neu2)
   GD1b + H2O -> N-acetylneuraminate + Ganglioside Gm1  (cytosol)
   Genes: NEU2

3581. Sialidase, Cytosol (Neu2)
   H2O + Ganglioside Gm1 -> GA1 + N-acetylneuraminate  (cytosol)
   Genes: NEU2

3582. MAR00817_EXP_3, EC 2.4.99.4
   CMP-N-acetylneuraminate + GA1 -> CMP + GM1b + H+  (cytosol)
   Genes: ST3GAL2

3583. MAR00823_EXP_3, EC 2.4.99.-, 2.4.99.7
   CMP-N-acetylneuraminate + GM1b -> CMP + GD1a + H+  (cytosol)
   Genes: ST6GALNAC6